Pentose and glucuronate interconversions in an organism or community that the file does not name
Subsystem of Pseudomonas_E_sp__S8_bc07__testmultiplegenomes_RAST_fbamodel_SEED_model (TheMEMOLab/SalmonMicrobialGenomeAtlas_SMGA), a genome-scale metabolic model of an organism or community that the file does not name. It holds 4 reactions and 9 genes.
The model file names no subsystems; reactions are grouped by the subsystem or pathway that their identifiers have in BiGG, VMH, KEGG or MetaCyc, so a group may be only a fragment of its pathway.

1. ATP:D-xylulose 5-phosphotransferase (rxn01199_c0), EC 2.7.1.17
   ATP + D-Lyxulose => ADP + H+ + D-Xylulose5-phosphate  (cytosol_0)
   Genes: Pseudomonas_E_sp._S8_bc07__testmultiplegenomes.RAST.CDS.902

2. UTP:alpha-D-glucose-1-phosphate uridylyltransferase (rxn00213_c0), EC 2.7.7.9
   UTP + Glucose-1-phosphate => PPi + UDP-glucose  (cytosol_0)
   Genes: Pseudomonas_E_sp._S8_bc07__testmultiplegenomes.RAST.CDS.1241 or Pseudomonas_E_sp._S8_bc07__testmultiplegenomes.RAST.CDS.6869

3. UDP glucose NAD plus 6 oxidoreductase (rxn00211_c0), EC 1.1.1.22
   H2O + 2 NAD + UDP-glucose <=> 2 NADH + 3 H+ + UDPglucuronate  (cytosol_0)
   Genes: Pseudomonas_E_sp._S8_bc07__testmultiplegenomes.RAST.CDS.2017 or Pseudomonas_E_sp._S8_bc07__testmultiplegenomes.RAST.CDS.1085 or Pseudomonas_E_sp._S8_bc07__testmultiplegenomes.RAST.CDS.1164

4. 2,5-dioxopentanoate:NADP+ 5-oxidoreductase (rxn00196_c0), EC 1.2.1.26, 1.2.1.3
   H2O + NADP + 2,5-Dioxopentanoate => NADPH + 2-Oxoglutarate + 2 H+  (cytosol_0)
   Genes: Pseudomonas_E_sp._S8_bc07__testmultiplegenomes.RAST.CDS.1648 or Pseudomonas_E_sp._S8_bc07__testmultiplegenomes.RAST.CDS.3532 or Pseudomonas_E_sp._S8_bc07__testmultiplegenomes.RAST.CDS.657